100176.0 (lanl/friendlyNets): genome-scale metabolic model of Papillibacter cinnamivorans
File 100176.0.xml in the GitHub repository lanl/friendlyNets.

The model has 868 reactions, 835 metabolites and 604 genes. Metabolites by compartment: cytosol 771, extracellular space 64.
The model file names no subsystems; reactions are grouped by the subsystem or pathway that their identifiers have in BiGG, VMH, KEGG or MetaCyc, so a group may be only a fragment of its pathway.

Subsystems (reactions, genes):
- Reactions with no subsystem: 172, 177
- Transport: 72, 90
- Exchange and demand reactions: 67, 0
- Pyrimidine metabolism: 61, 33
- Purine metabolism: 55, 32
- Fatty acid biosynthesis: 23, 10
- Porphyrin and chlorophyll metabolism: 21, 4
- Fatty acid elongation: 18, 26
- Phenylalanine, tyrosine and tryptophan biosynthesis: 18, 18
- Cysteine and methionine metabolism: 16, 19
- Arginine and proline metabolism: 16, 17
- Glycine, serine and threonine metabolism: 16, 21
- Pantothenate and CoA biosynthesis: 15, 18
- Nicotinate and nicotinamide metabolism: 15, 12
- Alanine, aspartate and glutamate metabolism: 14, 21
- Lysine biosynthesis: 14, 8
- Glycolysis / Gluconeogenesis: 13, 18
- Terpenoid backbone biosynthesis: 13, 6
- Ubiquinone and other terpenoid-quinone biosynthesis: 11, 4
- Valine, leucine and isoleucine biosynthesis: 10, 8
- Fatty Acid Degradation: 10, 31
- Histidine metabolism: 9, 10
- One carbon pool by folate: 9, 7
- Amino sugar and nucleotide sugar metabolism: 9, 9
- biotin biosynthesis I: 9, 4
- Citrate cycle (TCA cycle): 8, 11
- Valine, leucine and isoleucine degradation: 8, 27
- Pentose phosphate pathway: 8, 6
- Peptidoglycan biosynthesis: 7, 6
- Starch and sucrose metabolism: 7, 5
- Biotin metabolism: 6, 1
- Fructose and mannose metabolism: 5, 4
- Streptomycin biosynthesis: 5, 5
- Nitrogen metabolism: 5, 4
- Carbon fixation in photosynthetic organisms: 5, 4
- Propanoate metabolism: 5, 11
- Vitamin B6 metabolism: 5, 3
- Benzoate degradation: 4, 12
- Lysine degradation: 4, 5
- Glyoxylate and dicarboxylate metabolism: 3, 7
- Phenylalanine metabolism: 3, 16
- Glycerophospholipid metabolism: 3, 1
- Pyruvate metabolism: 3, 3
- Methane metabolism: 3, 1
- D-Glutamine and D-glutamate metabolism: 3, 3
- Folate biosynthesis: 3, 4
- superpathway of chorismate metabolism: 3, 0
- ubiquinol-8 biosynthesis (eukaryotic): 3, 0
- glycine biosynthesis II: 3, 0
- Pentose and glucuronate interconversions: 2, 4
- Taurine and hypotaurine metabolism: 2, 3
- Riboflavin metabolism: 2, 1
- Lipoic acid metabolism: 2, 1
- Butanoate metabolism: 2, 5
- Galactose metabolism: 2, 4
- Tryptophan metabolism: 2, 1
- D-Alanine metabolism: 2, 5
- Thiamine metabolism: 2, 2
- beta-Alanine metabolism: 2, 2
- Phosphonate and phosphinate metabolism: 2, 3
- UDP-N-acetylmuramoyl-pentapeptide biosynthesis III (meso-diaminopimelate containing): 2, 0
- L-methionine biosynthesis I: 2, 0
- (aminomethyl)phosphonate degradation: 1, 1
- poly(ribitol phosphate) wall teichoic acid biosynthesis I (B. subtilis): 1, 1
- L-lysine biosynthesis I: 1, 1
- superoxide radicals degradation: 1, 1
- rubber biosynthesis: 1, 1
- Glutathione metabolism: 1, 3
- Tyrosine metabolism: 1, 1
- aerobic respiration I (cytochrome c): 1, 1
- Synthesis and degradation of ketone bodies: 1, 6
- Sulfur metabolism: 1, 2
- enterobacterial common antigen biosynthesis: 1, 1
- Glycerolipid metabolism: 1, 2
- Aminobenzoate degradation: 1, 3
- Lipopolysaccharide biosynthesis: 1, 2
- 9-decynoate biosynthesis: 1, 2
- S-methyl-5'-thioadenosine degradation III: 1, 1
- methylerythritol phosphate pathway I: 1, 1
- 4-hydroxyphenylacetate degradation: 1, 1
- glycogen degradation I: 1, 1
- L-lysine degradation VII: 1, 0
- pyridoxal 5'-phosphate biosynthesis II: 1, 0
- mixed acid fermentation: 1, 0
- L-cysteine degradation II: 1, 0
- ATP biosynthesis: 1, 0

Biomass reaction biomass: 0.00719528 Siroheme + 0.00719528 Mn2+ + 0.0251172 Phosphatidylglycerol dioctadecanoyl + 0.00719528 Sulfate + 0.00309563 Stearoyllipoteichoic acid (n=24), linked, glucose substituted + 0.0251172 phosphatidylethanolamine dioctadecanoyl + 0.00719528 Heme + 0.0251172 Stearoylcardiolipin (B. subtilis) + 0.00309563 tcam + 0.00309563 Stearoyllipoteichoic acid (n=24), linked, D-alanine substituted + 0.0116907 dGTP + 0.00719528 S-Adenosyl-L-methionine + 0.409331 Glycine + 0.176189 L-Phenylalanine + RNA transcription + Protein biosynthesis + 0.161028 L-Proline + 0.00719528 Calomide + 0.00719528 Tetrahydrofolate + 0.00719528 FAD + 0.0544956 L-Tryptophan + 0.0151845 TTP + 0.0424026 GTP + 0.00309563 glycerol teichoic acid (n=45), linked, unsubstituted + 0.11104 L-Tyrosine + 0.186842 L-Threonine + 0.00309563 Stearoyllipoteichoic acid (n=24), linked, unsubstituted + 0.267561 L-Alanine + 0.0261242 CTP + 0.261005 L-Glutamine + 41.2914 ATP + 0.00719528 NADP + 0.056954 L-Cysteine + 0.00719528 Fe2+ + 0.00719528 BIOT + 0.193398 L-Arginine + 0.00719528 Putrescine + 0.34746 L-Leucine + 0.00719528 UDP-N-acetylglucosamine + 0.00719528 CoA + 0.00719528 ACP + 0.00719528 Spermidine + 0.00309563 Stearoyllipoteichoic acid (n=24), linked, N-acetyl-D-glucosamine + 0.148326 L-Aspartate + 0.00719528 TPP + 0.00309563 glycerol teichoic acid (n=45), linked, D-ala substituted + 0.00719528 Mg + 0.00309563 Bactoprenyl diphosphate + 0.00719528 NAD + DNA replication + 0.261005 L-Glutamate + 0.00309563 Peptidoglycan polymer (n subunits) + 0.0151845 dATP + 0.00719528 FMN + 0.00719528 Ca2+ + 0.00719528 K+ + 0.216753 L-Serine + 0.00719528 GSH + 0.00719528 Zn2+ + 0.00719528 Menaquinone 8 + 0.307716 L-Valine + 0.148326 L-Asparagine + 41.257 H+ + 0.0819482 L-Histidine + 0.113498 L-Methionine + 0.00719528 Cl- + 0.0116907 dCTP + 0.00719528 Riboflavin + 0.270429 L-Isoleucine + 0.0282247 UTP + 0.00719528 5-Methyltetrahydrofolate + 0.00719528 fe3 + 0.323695 L-Lysine + 0.00719528 10-Formyltetrahydrofolate + 0.00309563 glycerol teichoic acid (n=45), linked, glucose substituted + 0.00719528 Ubiquinone-8 + 0.00719528 Co2+ + 0.00719528 Cu2+ + 0.00719528 Pyridoxal phosphate + 0.00719528 2-Demethylmenaquinone 8 => 0.00719528 apo-ACP + 0.00719528 Dimethylbenzimidazole + Biomass + 0.00719528 Cobinamide + 41.2498 Phosphate + 41.257 ADP + 0.0123825 Peptidoglycan polymer (n-1 subunits) + 45.354 H2O + 0.184897 PPi